BF (cumbof/muODE): L-valine degradation II
Organism: an organism or community that the file does not name
23 reactions and 4 genes.

- NAD + Ethanol <-> H+ + NADH + Acetaldehyde in the cytosol. Ethanol:NAD+ oxidoreductase (EC 1.1.1.1), encoded by CR626927_1_203.
- NAD + Glycerol <-> H+ + NADH + D-Glyceraldehyde in the cytosol. Glycerol:NAD+ oxidoreductase (EC 1.1.1.21), encoded by CR626927_1_203 or CR626927_1_2035 or CR626927_1_722.
- 2-Oxoglutarate + L-Leucine <-> L-Glutamate + 4MOP in the cytosol. L-Leucine:2-oxoglutarate aminotransferase (EC 2.6.1.42), encoded by CR626927_1_3707.
- 2-Oxoglutarate + L-Valine <-> L-Glutamate + 3-Methyl-2-oxobutanoate in the cytosol. L-Valine:2-oxoglutarate aminotransferase (EC 2.6.1.42), encoded by CR626927_1_3707.
- 2-Oxoglutarate + L-Isoleucine <-> L-Glutamate + 3MOP in the cytosol. L-Isoleucine:2-oxoglutarate aminotransferase (EC 2.6.1.42), encoded by CR626927_1_3707.
- H+ + 3MOP -> CO2 + 2-Methylbutanal in the cytosol. (3S)-3-Methyl-2-oxopentanoate carboxy-lyase (EC 4.1.1.72), no gene assigned.
- NAD + Retinol <-> H+ + NADH + Retinal in the cytosol. Retinol:NAD+ oxidoreductase (EC 1.1.1.1), encoded by CR626927_1_203.
- NADH + Mevaldate -> NAD + Mevalonic acid in the cytosol. (R)-Mevalonate:NAD+ oxidoreductase (EC 1.1.1.1), encoded by CR626927_1_203.
- H+ + NADH + Propanal <-> NAD + Optal in the cytosol. Propane-1,3-diol:NAD+ 1-oxidoreductase (EC 1.1.1.202), encoded by CR626927_1_203.
- NAD + 2-phenylethanol <-> H+ + NADH + alpha-Tolualdehyde in the cytosol. Phenylethylalcohol:NAD+ oxidoreductase (EC 1.1.1.1), encoded by CR626927_1_203.
- NAD + Tyrosol <-> H+ + NADH + 4-Hydroxyphenylacetaldehyde in the cytosol. 4-Hydroxyphenylethanol:NAD+ oxidoreductase (EC 1.1.1.1), encoded by CR626927_1_203.
- NAD + 5beta-Cholestane-3alpha,7alpha,26-triol <-> H+ + NADH + 3alpha,7alpha-Dihydroxy-5beta-cholestan-26-al in the cytosol. rxn03282 (EC 1.1.1.1), encoded by CR626927_1_203.
- NAD + 3,4-Dihydroxyphenylethyleneglycol <-> H+ + NADH + 3,4-Dihydroxymandelaldehyde in the cytosol. 3,4-Dihydroxyphenylethyleneglycol:NAD+ oxidoreductase (EC 1.1.1.1), encoded by CR626927_1_203.
- NAD + Isoamyl alcohol <-> H+ + NADH + 3-Methylbutanal in the cytosol. 3-Methylbutanol:NAD(P) oxidoreductase (EC 1.1.1.1), encoded by CR626927_1_203.
- NAD + 1-Naphthalenemethanol <-> H+ + NADH + 1-Naphthaldehyde in the cytosol. 1-hydroxymethylnaphthalene:NAD+ oxidoreductase (EC 1.1.1.1), encoded by CR626927_1_203.
- NAD + (2-Naphthyl)methanol <-> H+ + NADH + 2-Naphthaldehyde in the cytosol. (2-naphthyl)methanol:NAD+ oxidoreductase (EC 1.1.1.1), encoded by CR626927_1_203.
- H+ + NADH + Chloral hydrate -> H2O + NAD + Trichloroethanol in the cytosol. Trichloroethanol:NAD+ oxidoreductase (EC 1.1.1.1), encoded by CR626927_1_203.
- H+ + NADH + Aldophosphamide <-> NAD + Alcophosphamide in the cytosol. alcophosphamide:NAD+ oxidoreductase (EC 1.1.1.1), encoded by CR626927_1_203.
- NAD + 2-Phenyl-1,3-propanediol monocarbamate <-> H+ + NADH + 3-Carbamoyl-2-phenylpropionaldehyde in the cytosol. 2-phenyl-1,3-propanediol monocarbamate:NAD+ oxidoreductase (EC 1.1.1.1), encoded by CR626927_1_203.
- NAD + 4-Hydroxy-5-phenyltetrahydro-1,3-oxazin-2-one <-> H+ + NADH + 5-Phenyl-1,3-oxazinane-2,4-dione in the cytosol. 4-hydroxy-5-phenyltetrahydro-1,3-oxazin-2-one:NAD+ oxidoreductase (EC 1.1.1.1), encoded by CR626927_1_203.
- H+ + NADH + 2-methylpropanal -> NAD + Isobutyl alcohol in the cytosol. aldehyde dehydrogenase (isobutyl alcohol, NAD) (EC 1.1.1.1), encoded by CR626927_1_203.
- NAD + trans-3-Chloro-2-propene-1-ol <-> H+ + NADH + 3-Chloroallyl aldehyde in the cytosol. trans-3-Chloro-2-propene-1-ol:NAD+ oxidoreductase (EC 1.1.1.1), encoded by CR626927_1_203.
- NAD + cis-3-Chloro-2-propene-1-ol <-> H+ + NADH + cis-3-Chloroallyl aldehyde in the cytosol. cis-3-Chloro-2-propene-1-ol:NAD+ oxidoreductase (EC 1.1.1.1), encoded by CR626927_1_203.